No description (dengxiao01/model_contorl): Peptidoglycan biosynthesis
Organism: Clostridioides difficile 630
3 reactions and 4 genes.
The model file names no subsystems; reactions are grouped by the subsystem or pathway that their identifiers have in BiGG, VMH, KEGG or MetaCyc, so a group may be only a fragment of its pathway.

reaction | equation | compartment | EC | gene rule | PMID
mnxr109723 | di-trans,octa-cis-undecaprenyl diphosphate + H2O <-> H(+) + di-trans,octa-cis-undecaprenyl phosphate + phosphate | generic compartment 1 | 3.6.1.27 | uppP1;bacA1;upk1;CD630_13320 or uppP2;bacA2;upk2;CD630_29860 | -
mnxr109725 | UMP + di-trans-octa-cis-undecaprenyl diphospho-N-acetyl-alpha-D-muramoyl-L-alanyl-D-glutamyl-meso-2,6-diaminopimeloyl-D-alanyl-D-alanine <-> UDP-N-acetyl-alpha-D-muramoyl-L-alanyl-gamma-D-glutamyl-meso-2,6-diaminopimeloyl-D-alanyl-D-alanine + di-trans,octa-cis-undecaprenyl phosphate | generic compartment 1 | 2.7.8.13 | mraY;CD630_26540 | -
mnxr151860 | UDP + H(+) + di-trans-octa-cis-undecaprenyl diphospho-[N-acetyl-alpha-D-glucosaminyl-(1->4)]-N-acetyl-alpha-D-muramoyl-L-alanyl-D-glutamyl-meso-2,6-diaminopimeloyl-D-alanyl-D-alanine <-> UDP-N-acetyl-alpha-D-glucosamine + di-trans-octa-cis-undecaprenyl diphospho-N-acetyl-alpha-D-muramoyl-L-alanyl-D-glutamyl-meso-2,6-diaminopimeloyl-D-alanyl-D-alanine | generic compartment 1 | 2.4.1.227 | murG;CD630_26510 | -